Lactobacillus sakei subsp. sakei DSM 20017 = JCM 1157 (Tjmoutinho/Lactobacillus): Terpenoid backbone biosynthesis
Organism: Latilactobacillus sakei subsp. sakei DSM 20017 = JCM 1157
10 reactions and 9 genes.
The model file names no subsystems; reactions are grouped by the subsystem or pathway that their identifiers have in BiGG, VMH, KEGG or MetaCyc, so a group may be only a fragment of its pathway.

reaction | equation | compartment | EC | gene rule | PMID
rxn03908_c: ATP:4-(Cytidine 5'-diphospho)-2-C-methyl-D-erythritol 2-phosphotransferase | ATP + 4--cytidine5-diphospho-2-C-methyl-D-erythritol <-> ADP + H+ + 2-phospho-4--cytidine5-diphospho-2-C-methyl-D-erythritol | cytosol | 2.7.1.148 | 1423833_._3_._peg_._1425 | -
rxn01607_c: ATP:(R)-mevalonate 5-phosphotransferase | ATP + Mevalonic acid <-> ADP + H+ + 5-phosphomevalonate | cytosol | 2.7.1.36 | 1423833_._3_._peg_._356 or 1423833_._3_._peg_._720 | -
rxn02322_c: ATP:(R)-5-phosphomevalonate phosphotransferase | ATP + H+ + 5-phosphomevalonate <-> ADP + 5-diphosphomevalonate | cytosol | 2.7.4.2 | 1423833_._3_._peg_._354 | -
rxn00829_c: ATP:(R)-5-diphosphomevalonate carboxy-lyase (adding ATP; isopentenyl-diphosphate-forming) | ATP + 5-diphosphomevalonate -> ADP + Phosphate + CO2 + Isopentenyldiphosphate | cytosol | 4.1.1.33 | 1423833_._3_._peg_._355 | -
rxn00830_c: Isopentenyl-diphosphate delta3-delta2-isomerase | Isopentenyldiphosphate <-> DMAPP | cytosol | 5.3.3.2 | 1423833_._3_._peg_._353 | -
rxn01213_c: Dimethylallyl-diphosphate:isopentenyl-diphosphate | Isopentenyldiphosphate + DMAPP -> PPi + H+ + Geranyldiphosphate | cytosol | 2.5.1.1 | 1423833_._3_._peg_._118 | -
rxn01466_c: Geranyl-diphosphate:isopentenyl-diphosphate geranyltrans-transferase | Isopentenyldiphosphate + Geranyldiphosphate -> PPi + H+ + Farnesyldiphosphate | cytosol | 2.5.1.10 | 1423833_._3_._peg_._118 or 1423833_._3_._peg_._118 | -
rxn09345_c: Undecaprenyl diphosphate synthase | 8 Isopentenyldiphosphate + Farnesyldiphosphate <-> 8 PPi + 8 H+ + Bactoprenyl diphosphate | cytosol | 2.5.1.31 | 1423833_._3_._peg_._874 | -
rxn13477_c: (2E,6E)-farnesyl-diphosphate:isopentenyl-diphosphate farnesyltranstransferase (adding 3 isopentenyl units) | 3 Isopentenyldiphosphate + Farnesyldiphosphate -> 3 PPi + 3 H+ + all-trans-Hexaprenyl diphosphate | cytosol | 2.5.1.83 | - | -
rxn01500_c: (R)-Mevalonate:NAD+ oxidoreductase (CoA-acetylating) | 2 NAD + CoA + Mevalonic acid <-> 2 NADH + 2 H+ + HMG-CoA | cytosol | 1.1.1.88 | 1423833_._3_._peg_._1096 | -